AGORA2 Escherichia coli 2726950: Peptide metabolism
Organism: Escherichia coli 2726950
18 reactions and 10 genes.

- L-alanyl-L-aspartate + H2O <=> L-alanine + L-aspartate in the cytosol. Hydrolysis of L-alanyl-L-aspartate (EC 3.4.11.23), encoded by (WP_001018194.1 or EC2726950_RS02310) or EC2726950_RS24800 or EC2726950_RS14675 or EC2726950_RS06490 or EC2726950_RS02945 or EC2726950_RS05820 or (WP_000133592.1 or EC2726950_RS15355) or (EC2726950_RS05820 or EC2726950_RS25385).
- L-alanyl-L-glutamine + H2O <=> L-alanine + L-glutamine in the cytosol. Hydrolysis of L-alanyl-L-glutamine (EC 3.4.11.23), encoded by (EC2726950_RS02310 or WP_001018194.1) or EC2726950_RS24800 or EC2726950_RS14675 or EC2726950_RS06490 or EC2726950_RS02945 or EC2726950_RS05820 or (EC2726950_RS15355 or WP_000133592.1) or (EC2726950_RS25385 or EC2726950_RS05820).
- L-alanyl-L-glutamate + H2O <=> L-alanine + L-glutamate in the cytosol. Hydrolysis of L-alanyl-L-glutamate (EC 3.4.11.23), encoded by (EC2726950_RS02310 or WP_001018194.1) or EC2726950_RS24800 or EC2726950_RS14675 or EC2726950_RS06490 or EC2726950_RS02945 or EC2726950_RS05820 or (WP_000133592.1 or EC2726950_RS15355) or (EC2726950_RS25385 or EC2726950_RS05820).
- L-alanylglycine + H2O <=> L-alanine + Glycine in the cytosol. Hydrolysis of L-alanylglycine (EC 3.4.11.23), encoded by (WP_001018194.1 or EC2726950_RS02310) or EC2726950_RS24800 or EC2726950_RS14675 or EC2726950_RS06490 or EC2726950_RS02945 or EC2726950_RS05820 or (WP_000133592.1 or EC2726950_RS15355) or (EC2726950_RS05820 or EC2726950_RS25385).
- L-alanyl-L-histidine + H2O <=> L-alanine + L-histidine in the cytosol. Hydrolysis of L-alanyl-L-histidine (EC 3.4.11.23), encoded by (WP_001018194.1 or EC2726950_RS02310) or EC2726950_RS24800 or EC2726950_RS14675 or EC2726950_RS06490 or EC2726950_RS02945 or EC2726950_RS05820 or (WP_000133592.1 or EC2726950_RS15355) or (EC2726950_RS05820 or EC2726950_RS25385).
- L-alanyl-L-leucine + H2O <=> L-alanine + L-leucine in the cytosol. Hydrolysis of L-alanyl-L-leucine (EC 3.4.11.23), encoded by (EC2726950_RS02310 or WP_001018194.1) or EC2726950_RS24800 or EC2726950_RS14675 or EC2726950_RS06490 or EC2726950_RS02945 or EC2726950_RS05820 or (WP_000133592.1 or EC2726950_RS15355) or (EC2726950_RS05820 or EC2726950_RS25385).
- L-alanyl-L-threonine + H2O <=> L-alanine + L-threonine in the cytosol. Hydrolysis of L-alanyl-L-threonine (EC 3.4.11.23), encoded by (WP_001018194.1 or EC2726950_RS02310) or EC2726950_RS24800 or EC2726950_RS14675 or EC2726950_RS06490 or EC2726950_RS02945 or EC2726950_RS05820 or (EC2726950_RS15355 or WP_000133592.1) or (EC2726950_RS05820 or EC2726950_RS25385).
- H2O + L-methionyl-L-alanine <=> L-alanine + L-methionine in the cytosol. Hydrolysis of L-methionyl-L-alanine (EC 3.4.11.23), encoded by (WP_001018194.1 or EC2726950_RS02310) or EC2726950_RS24800 or EC2726950_RS14675 or EC2726950_RS06490 or EC2726950_RS02945 or EC2726950_RS05820 or (WP_000133592.1 or EC2726950_RS15355) or (EC2726950_RS05820 or EC2726950_RS25385).
- Glycyl-L-methionine + H2O <=> Glycine + L-methionine in the cytosol. Hydrolysis of Glycyl-L-methionine (EC 3.4.11.23), encoded by (WP_001018194.1 or EC2726950_RS02310) or EC2726950_RS24800 or EC2726950_RS14675 or EC2726950_RS06490 or EC2726950_RS02945 or EC2726950_RS05820 or (WP_000133592.1 or EC2726950_RS15355) or (EC2726950_RS05820 or EC2726950_RS25385).
- Glycyl-L-asparagine + H2O <=> L-asparagine + Glycine in the cytosol. Hydrolysis of Glycyl-L-asparagine (EC 3.4.11.23), encoded by (EC2726950_RS02310 or WP_001018194.1) or EC2726950_RS24800 or EC2726950_RS14675 or EC2726950_RS06490 or EC2726950_RS02945 or EC2726950_RS05820 or (WP_000133592.1 or EC2726950_RS15355) or (EC2726950_RS05820 or EC2726950_RS25385).
- Glycyl-L-aspartate + H2O <=> L-aspartate + Glycine in the cytosol. Hydrolysis of Glycyl-L-aspartate (EC 3.4.11.23), encoded by (WP_001018194.1 or EC2726950_RS02310) or EC2726950_RS24800 or EC2726950_RS14675 or EC2726950_RS06490 or EC2726950_RS02945 or EC2726950_RS05820 or (EC2726950_RS15355 or WP_000133592.1) or (EC2726950_RS05820 or EC2726950_RS25385).
- Glycyl-L-glutamine + H2O <=> L-glutamine + Glycine in the cytosol. Hydrolysis of Glycyl-L-glutamine (EC 3.4.11.23), encoded by (WP_001018194.1 or EC2726950_RS02310) or EC2726950_RS24800 or EC2726950_RS14675 or EC2726950_RS06490 or EC2726950_RS02945 or EC2726950_RS05820 or (WP_000133592.1 or EC2726950_RS15355) or (EC2726950_RS05820 or EC2726950_RS25385).
- Glycyl-L-glutamate + H2O <=> L-glutamate + Glycine in the cytosol. Hydrolysis of Glycyl-L-glutamate (EC 3.4.11.23), encoded by (EC2726950_RS02310 or WP_001018194.1) or EC2726950_RS24800 or EC2726950_RS14675 or EC2726950_RS06490 or EC2726950_RS02945 or EC2726950_RS05820 or (EC2726950_RS15355 or WP_000133592.1) or (EC2726950_RS25385 or EC2726950_RS05820).
- Glycylleucine + H2O <=> Glycine + L-leucine in the cytosol. Hydrolysis of Glycylleucine (EC 3.4.11.2), encoded by (EC2726950_RS02310 or WP_001018194.1) or EC2726950_RS24800 or EC2726950_RS14675 or EC2726950_RS06490 or EC2726950_RS02945 or EC2726950_RS05820 or (WP_000133592.1 or EC2726950_RS15355) or (EC2726950_RS25385 or EC2726950_RS05820).
- Glycylphenylalanine + H2O <=> Glycine + L-phenylalanine in the cytosol. Hydrolysis of Glycylphenylalanine (EC 3.4.11.2), encoded by (EC2726950_RS02310 or WP_001018194.1) or EC2726950_RS24800 or EC2726950_RS14675 or EC2726950_RS06490 or EC2726950_RS02945 or EC2726950_RS05820 or (WP_000133592.1 or EC2726950_RS15355) or (EC2726950_RS05820 or EC2726950_RS25385).
- Glycylproline + H2O <=> Glycine + L-proline in the cytosol. Hydrolysis of Prolylglycine (EC 3.4.13.18), encoded by (WP_001018194.1 or EC2726950_RS02310) or EC2726950_RS24800 or EC2726950_RS14675 or EC2726950_RS06490 or EC2726950_RS02945 or EC2726950_RS05820 or (WP_000133592.1 or EC2726950_RS15355) or (EC2726950_RS05820 or EC2726950_RS25385).
- Glycyl-L-tyrosine + H2O <=> Glycine + L-tyrosine in the cytosol. Hydrolysis of Glycyl-L-tyrosine (EC 3.4.11.23), encoded by (EC2726950_RS02310 or WP_001018194.1) or EC2726950_RS24800 or EC2726950_RS14675 or EC2726950_RS06490 or EC2726950_RS02945 or EC2726950_RS05820 or (WP_000133592.1 or EC2726950_RS15355) or (EC2726950_RS25385 or EC2726950_RS05820).
- Gly-Cys + H2O => L-cysteine + Glycine in the cytosol. Gly-Cys aminopeptidase, encoded by (WP_001018194.1 or EC2726950_RS02310) or EC2726950_RS24800 or EC2726950_RS14675 or EC2726950_RS06490 or EC2726950_RS02945 or EC2726950_RS05820 or (EC2726950_RS15355 or WP_000133592.1) or (EC2726950_RS05820 or EC2726950_RS25385).